Xylene degradation - Vreelandella venusta Y2
KEGG pathway hhh00622
Organism: Vreelandella venusta Y2 (Prokaryotes > Bacteria > other Gammaproteobacteria > Vreelandella)
Genes are placed on KEGG's reference pathway by orthology. The organism may not use every step.
Only part of this genome's gene assignments is listed here.
Class: Metabolism > Xenobiotics biodegradation and metabolism

## Benzoate degradation, benzoate => catechol / methylbenzoate => methylcatechol (module M00551, complete in this genome)
1. Benzoate => (1R,6S)-1,6-Dihydroxycyclohexa-2,4-diene-1-carboxylate. Benzoate + NADH + H+ + Oxygen <=> (1R,6S)-1,6-Dihydroxycyclohexa-2,4-diene-1-carboxylate + NAD+ (R05621, EC 1.14.12.10). Catalysed by benzoate/toluate 1,2-dioxygenase subunit alpha: CLM76_07025, CLM76_07055; benzoate/toluate 1,2-dioxygenase subunit beta: benB (CLM76_07030), benB (CLM76_07060); benzoate/toluate 1,2-dioxygenase reductase component: CLM76_07035.
2. (1R,6S)-1,6-Dihydroxycyclohexa-2,4-diene-1-carboxylate => Catechol. (1R,6S)-1,6-Dihydroxycyclohexa-2,4-diene-1-carboxylate + NAD+ <=> Catechol + NADH + CO2 + H+ (R00813, EC 1.3.1.25). Catalysed by dihydroxycyclohexadiene carboxylate dehydrogenase: benD (CLM76_07040).
3. New starting compound: Toluate => cis-1,2-Dihydroxy-4-methylcyclohexa-3,5-diene-1-carboxylate. Toluate + Oxygen + NADH + H+ <=> cis-1,2-Dihydroxy-4-methylcyclohexa-3,5-diene-1-carboxylate + NAD+ (R05290, EC 1.14.12.-). Catalysed by benzoate/toluate 1,2-dioxygenase subunit alpha: CLM76_07025, CLM76_07055; benzoate/toluate 1,2-dioxygenase subunit beta: benB; benzoate/toluate 1,2-dioxygenase reductase component: CLM76_07035.
4. cis-1,2-Dihydroxy-4-methylcyclohexa-3,5-diene-1-carboxylate => 4-Methylcatechol. cis-1,2-Dihydroxy-4-methylcyclohexa-3,5-diene-1-carboxylate + NAD+ <=> 4-Methylcatechol + CO2 + NADH + H+ (R05292, EC 1.3.1.67). Catalysed by dihydroxycyclohexadiene carboxylate dehydrogenase: benD.
5. New starting compound: o-Toluate => 1,2-Dihydroxy-6-methylcyclohexa-3,5-dienecarboxylate. o-Toluate + Oxygen + NADH + H+ <=> 1,2-Dihydroxy-6-methylcyclohexa-3,5-dienecarboxylate + NAD+ (R05428, EC 1.14.12.-). Catalysed by benzoate/toluate 1,2-dioxygenase subunit alpha: CLM76_07025, CLM76_07055; benzoate/toluate 1,2-dioxygenase subunit beta: benB; benzoate/toluate 1,2-dioxygenase reductase component: CLM76_07035.
6. 1,2-Dihydroxy-6-methylcyclohexa-3,5-dienecarboxylate => 2,3-Dihydroxytoluene. 1,2-Dihydroxy-6-methylcyclohexa-3,5-dienecarboxylate + NAD+ <=> 2,3-Dihydroxytoluene + NADH + CO2 + H+ (R05314, EC 1.3.1.68). Catalysed by dihydroxycyclohexadiene carboxylate dehydrogenase: benD.
7. New starting compound: m-Methylbenzoate => 1,6-Dihydroxy-5-methylcyclohexa-2,4-dienecarboxylate. m-Methylbenzoate + NADH + Oxygen + H+ <=> 1,6-Dihydroxy-5-methylcyclohexa-2,4-dienecarboxylate + NAD+ (R05665, EC 1.14.12.-). Catalysed by benzoate/toluate 1,2-dioxygenase subunit alpha: CLM76_07025, CLM76_07055; benzoate/toluate 1,2-dioxygenase subunit beta: benB; benzoate/toluate 1,2-dioxygenase reductase component: CLM76_07035.
8. 1,6-Dihydroxy-5-methylcyclohexa-2,4-dienecarboxylate => 2,3-Dihydroxytoluene. 1,6-Dihydroxy-5-methylcyclohexa-2,4-dienecarboxylate + NAD+ <=> 2,3-Dihydroxytoluene + CO2 + NADH + H+ (R05309, EC 1.3.1.-). Catalysed by dihydroxycyclohexadiene carboxylate dehydrogenase: benD.

## Further reactions
- 4-Hydroxy-2-oxopentanoate => Pyruvate + Acetaldehyde. Acetaldehyde + Pyruvate <=> 4-Hydroxy-2-oxopentanoate (R00750, EC 4.1.3.39). Catalysed by 4-hydroxy 2-oxovalerate aldolase: CLM76_17715.
- 2-Hydroxy-5-methyl-cis,cis-muconate <=> 2-Oxo-5-methyl-cis-muconate (R05389, EC 5.3.2.6). Catalysed by 4-oxalocrotonate tautomerase: CLM76_06040, CLM76_06920.
- Toluate => cis-1,2-Dihydroxy-4-methylcyclohexa-3,5-diene-1-carboxylate. Toluate + Oxygen + NADPH + H+ <=> cis-1,2-Dihydroxy-4-methylcyclohexa-3,5-diene-1-carboxylate + NADP+ (R05291, EC 1.14.12.-). Catalysed by benzoate/toluate 1,2-dioxygenase subunit alpha: CLM76_07025, CLM76_07055; benzoate/toluate 1,2-dioxygenase subunit beta: benB; benzoate/toluate 1,2-dioxygenase reductase component: CLM76_07035.
- cis-1,2-Dihydroxy-4-methylcyclohexa-3,5-diene-1-carboxylate => 4-Methylcatechol. cis-1,2-Dihydroxy-4-methylcyclohexa-3,5-diene-1-carboxylate + NADP+ <=> 4-Methylcatechol + CO2 + NADPH + H+ (R05293, EC 1.3.1.67). Catalysed by dihydroxycyclohexadiene carboxylate dehydrogenase: benD.

## Modules complete in this genome
- Benzoate degradation, benzoate => catechol / methylbenzoate => methylcatechol (M00551)
